One subsystem of Oscillatoria-nigro-viridis (paromita98/RECONSTRUCTION-OF-GENOME-SCALE-METABOLIC-MODEL), a genome-scale metabolic model of an organism or community that the file does not name: 12 reactions and 7 genes.

reaction | equation | compartment | EC | gene rule | PMID
L-Glutamine amidohydrolase | H2O + L-Glutamine → NH3 + L-Glutamate | cytosol | 3.5.1.38, 3.5.1.2 | NC_019729_1_4303415_4302726 and NC_019729_1_5436707_5436087 | -
ATP:L-glutamate 5-phosphotransferase | ATP + L-Glutamate ⇌ ADP + L-Glutamyl 5-phosphate | cytosol | 2.7.2.11 | NC_019729_1_932798_931707 | -
L-glutamate-5-semialdehyde:NADP+ 5-oxidoreductase (phosphorylating) | H+ + NADPH + L-Glutamyl 5-phosphate → Phosphate + NADP + L-Glutamate5-semialdehyde | cytosol | 1.2.1.41 | NC_019729_1_1738316_1739470 or NC_019729_1_6005033_6003804 | -
L-Ornithine:2-oxo-acid aminotransferase | 2-Oxoglutarate + Ornithine ⇌ L-Glutamate + L-Glutamate5-semialdehyde | cytosol | 2.6.1.13 | - | -
L-glutamate 5-semialdehyde dehydratase (spontaneous) | L-Glutamate5-semialdehyde → H2O + H+ + 1-Pyrroline-5-carboxylate | cytosol | - | - | -
L-Arginine amidinohydrolase | H2O + L-Arginine → Urea + Ornithine | cytosol | 3.5.3.1 | - | -
L-ornithine:2-oxoglutarate aminotransferase | 2-Oxoglutarate + Ornithine → H2O + H+ + L-Glutamate + 3,4-Dihydro-2H-Pyrrole-2-carboxylate | cytosol | 2.6.1.13 | - | -
Carbamoyl-phosphate:L-ornithine carbamoyltransferase | Carbamoylphosphate + Ornithine → Phosphate + H+ + Citrulline | cytosol | 2.1.3.3 | NC_019729_1_5840575_5839667 | -
D-Glutamine amidohydrolase | H2O + D-Glutamine → NH3 + D-Glutamate | cytosol | 3.5.1.38, 3.5.1.2 | NC_019729_1_4303415_4302726 and NC_019729_1_5436707_5436087 | -
(S)-4-Amino-5-oxopentanoate:NADP+ 5-oxidoreductase | NADPH + L-Glutamyl 1-phosphate → Phosphate + NADP + L-Glutamate1-semialdehyde | cytosol | 1.2.1.41 | NC_019729_1_1738316_1739470 or NC_019729_1_6005033_6003804 | -
L-erythro-4-Hydroxyglutamate:NAD+ oxidoreductase | 2 H+ + NADH + 4-Hydroxy-L-glutamate ⇌ H2O + NAD + L-4-Hydroxyglutamatesemialdehyde | cytosol | 1.2.1.88, 1.5.1.12 | NC_019729_1_976207_977715 | -
proline oxidase | L-Proline + Ubiquinone-8 → H+ + 1-Pyrroline-5-carboxylate + Ubiquinol-8 | cytosol | 1.5.1.2 | - | -

Subsystem: L-citrulline biosynthesis